One subsystem of AGORA2 Escherichia coli 3 4870, a genome-scale metabolic model of Escherichia coli 3 4870, version 2.01: 4 reactions and 7 genes.

reaction | equation | compartment | EC | gene rule | PMID
4 hydroxybenzoate carboxy lyase phenol forming | 4-hydroxybenzoate + proton <=> Carbon dioxide + Phenol | cytosol | - | BC29_RS00805 | -
4-Nitrophenyl phosphate phosphohydrolase | 4-nitrophenyl phosphate(2-) + Water => proton + hydrogenphosphate + 4-Hydroxynitrobenzene, p-Nitrophenol | cytosol | 3.1.3.1, 3.1.3.2, 3.1.3.41 | (WP_001301493.1 or BC29_RS21805) or (WP_000114286.1 or WP_000985542.1) | -
ATP:anthranilate N-adenylyltransferase | anthranilate + ATP <=> N-Adenylylanthranilate + Diphosphate | cytosol | - | BC29_RS22995 | -
Acylamide aminohydrolase | Benzamide + Water => benzoate + Ammonium | cytosol | 3.5.1.4 | BC29_RS22600 | -

Genes: BC29_RS00805, WP_001301493.1, BC29_RS21805, WP_000114286.1, WP_000985542.1, BC29_RS22995, BC29_RS22600

Subsystem: Aminobenzoate degradation